One subsystem of myb71_corrected (jotech/gapseq), a genome-scale metabolic model of an organism or community that the file does not name: 4 reactions and 2 genes.
The model file names no subsystems; reactions are grouped by the subsystem or pathway that their identifiers have in BiGG, VMH, KEGG or MetaCyc, so a group may be only a fragment of its pathway.

reaction | equation | compartment | EC | gene rule | PMID
rxn07266 | CDPcholine + 1-Alkyl-2-acylglycerol <=> CMP + H+ + 1-Radyl-2-acyl-sn-glycero-3-phosphocholine | cytosol_0 | 2.7.8.2 | fig|6666666.289771.peg.4822 | -
rxn07261 | CMP + 2 H+ + Plasmenylethanolamine <=> CDPethanolamine + 1-Alkenyl-2-acylglycerol | cytosol_0 | 2.7.8.1 | fig|6666666.289771.peg.1847 | -
CDPethanolamine 1 alkyl 2 acylglycerol ethanolaminephosphotransferase | CDPethanolamine + 1-Alkyl-2-acylglycerol <=> CMP + 2 H+ + 1-Alkyl-2-acylglycerophosphoethanolamine | cytosol_0 | 2.7.8.1 | fig|6666666.289771.peg.1847 | -
CDP-choline:1-alkyl-2-acetylglycerol cholinephosphotransferase | CDPcholine + 1-Alkyl-2-acetyl-sn-glycerol <=> CMP + H+ + 2-Acetyl-1-alkyl-sn-glycero-3-phosphocholine | cytosol_0 | 2.7.8.2 | fig|6666666.289771.peg.4822 | -

Genes: fig|6666666.289771.peg.4822, fig|6666666.289771.peg.1847

Subsystem: Ether lipid metabolism